One subsystem of bin24.mdl (vicru93/Community-scale-metabolic-modelling-in-AD), a genome-scale metabolic model of an organism or community that the file does not name: 5 reactions and 4 genes.
The model file names no subsystems; reactions are grouped by the subsystem or pathway that their identifiers have in BiGG, VMH, KEGG or MetaCyc, so a group may be only a fragment of its pathway.

1. (R)-Glycerate:NAD+ oxidoreductase, EC 1.1.1.60
   NAD + Glycerate <=> NADH + H+ + Tartronate semialdehyde  (cytosol)
   Genes: Veillonellaceae_bacterium.CDS.1408 and Veillonellaceae_bacterium.CDS.1408_mRNA

2. (R)-Glycerate:NADP+ oxidoreductase, EC 1.1.1.60
   NADP + Glycerate <=> NADPH + H+ + Tartronate semialdehyde  (cytosol)
   Genes: Veillonellaceae_bacterium.CDS.1408 and Veillonellaceae_bacterium.CDS.1408_mRNA

3. Glycolate:NADP+ oxidoreductase, EC 1.1.1.26, 1.1.1.79
   NADPH + Glyoxalate + H+ => NADP + Glycolate  (cytosol)
   Genes: Veillonellaceae_bacterium.CDS.284 or Veillonellaceae_bacterium.CDS.284

4. glycolaldehyde:NAD+ oxidoreductase, EC 1.2.1.21
   H2O + NAD + Glycolaldehyde => NADH + 2 H+ + Glycolate  (cytosol)
   Genes: Veillonellaceae_bacterium.CDS.1536

5. Glycolate:NAD+ oxidoreductase, EC 1.1.1.29, 1.1.1.26, 1.1.99.14
   NADH + Glyoxalate + H+ => NAD + Glycolate  (cytosol)
   Genes: Veillonellaceae_bacterium.CDS.284

Subsystem: Glyoxylate and dicarboxylate metabolism